One subsystem of 272831.7 (emmamglass/PATHGENN), a genome-scale metabolic model of Neisseria meningitidis FAM18: 6 reactions and 10 genes.
The model file names no subsystems; reactions are grouped by the subsystem or pathway that their identifiers have in BiGG, VMH, KEGG or MetaCyc, so a group may be only a fragment of its pathway.
The model names genes by KEGG entries, such as nmp:NMBB_1491. These are probably homologs, not this organism's own genes.

1. Myo-Inositol-1(Or 4)-Monophosphatase, EC 3.1.3.25
   Inositol 3-phosphate + H2O -> Phosphate + L-Inositol  (cytosol)
   Genes: nmp:NMBB_1491 or nmc:NMC1898

2. Dttp:Alpha-D-Glucose-1-Phosphate Thymidylyltransferase, EC 2.7.7.24
   Glucose-1-phosphate + TTP <-> PPi + dTDPglucose  (cytosol)
   Genes: nmn:NMCC_0070 or nmc:NMC0046

3. Dtdp-Glucose 4,6-Dehydratase, EC 4.2.1.46
   dTDPglucose -> H2O + dTDP-4-oxo-6-deoxy-D-glucose  (cytosol)
   Genes: nmc:NMC0047

4. dTDP-4-dehydro-6-deoxy-D-glucose 3,5-epimerase, EC 5.1.3.13
   dTDP-4-oxo-6-deoxy-D-glucose <-> dTDP-4-oxo-L-rhamnose  (cytosol)
   Genes: nmc:NMC0045 or nmc:NMC0065

5. Dtdp-4-Dehydrorhamnose Reductase, EC 1.1.1.133
   NADPH + H+ + dTDP-4-oxo-L-rhamnose <-> dTDP-rhamnose + NADP  (cytosol)
   Genes: nmp:NMBB_0853

6. Hexokinase, EC 2.7.1.1, 2.7.1.2
   ATP + D-Glucose <-> ADP + H+ + D-glucose-6-phosphate  (cytosol)
   Genes: nme:NMB1390 or pkt:AT984_10380

Genes: nmc:NMC0045, nmc:NMC0065, nmp:NMBB_1491, nmc:NMC1898, nmp:NMBB_0853, nmn:NMCC_0070, nmc:NMC0046, nme:NMB1390, pkt:AT984_10380, nmc:NMC0047

Subsystem: Streptomycin biosynthesis